Phosphatidylcholine Biosynthesis PC(22:5(4Z,7Z,10Z,13Z,16Z)/18:2(9Z,12Z)) (SMP0131242, PW132910)

Organism: Mus musculus
Category: Metabolite Pathway / Metabolic
Propagated by homology from PW015790

Description:
Phosphatidylcholines (PC) are a class of phospholipids that incorporate a phosphocholine headgroup into a diacylglycerol backbone. They are the most abundant phospholipid in eukaryotic cell membranes and has both structural and signalling roles. In eukaryotes, there exist two phosphatidylcholine biosynthesis pathways: the Kennedy pathway and the methylation pathway. The Kennedy pathway begins with the direct phosphorylation of free choline into phosphocholine followed by conversion into CDP-choline and subsequently phosphatidylcholine. It is the major synthesis route in animals. The methylation pathway involves the 3 successive methylations of phosphatidylethanolamine to form phosphatidylcholine. The first reaction of the Kennedy pathway involves the cytosol-localized enzyme choline/ethanolamine kinase catalyzing the conversion of choline into phosphocholine. Second, choline-phosphate cytidylyltransferase, localized to the endoplasmic reticulum membrane, catalyzes the conversion of phosphocholine to CDP-choline. Last, choline/ethanolaminephosphotransferase catalyzes phosphatidylcholine biosynthesis from CDP-choline. It requires either magnesium or manganese ions as cofactors. A parallel Kennedy pathway forms phosphatidylethanolamine from ethanolamine - the only difference being a different enzyme, ethanolamine-phosphate cytidylyltransferase, catalyzing the second step. Phosphatidylethanolamine is also synthesized from phosphatidylserine in the mitochondrial membrane by phosphatidylserine decarboxylase. Phosphatidylethanolamine funnels into the methylation pathway in which phosphatidylethanolamine N-methyltransferase (PEMT) then catalyzes three sequential N-methylation steps to convert phosphatidylethanolamine to phosphatidylcholine. PEMT uses S-adenosyl-L-methionine as a methyl donor.

Reactions among these elements:
1. Ethanolamine + Adenosine triphosphate => O-Phosphoethanolamine + Adenosine diphosphate + Hydrogen Ion; enzyme: Choline/ethanolamine kinase (Chka)
2. Cytidine triphosphate + O-Phosphoethanolamine => Pyrophosphate + CDP-ethanolamine; enzyme: Ethanolamine-phosphate cytidylyltransferase (Pcyt2)
3. CDP-ethanolamine + DG(22:5(4Z,7Z,10Z,13Z,16Z)/18:2(9Z,12Z)/0:0) => Cytidine monophosphate + PE(22:5(4Z,7Z,10Z,13Z,16Z)/18:2(9Z,12Z)); enzyme: Choline/ethanolaminephosphotransferase
4. S-Adenosylmethionine + PE(22:5(4Z,7Z,10Z,13Z,16Z)/18:2(9Z,12Z)) => S-Adenosylhomocysteine + PE-NMe(22:5(4Z,7Z,10Z,13Z,16Z)/18:2(9Z,12Z)); enzyme: Phosphatidylethanolamine N-methyltransferase
5. PE-NMe(22:5(4Z,7Z,10Z,13Z,16Z)/18:2(9Z,12Z)) + S-Adenosylmethionine => PE-NMe2(22:5(4Z,7Z,10Z,13Z,16Z)/18:2(9Z,12Z)) + S-Adenosylhomocysteine; enzyme: Phosphatidylethanolamine N-methyltransferase
6. S-Adenosylmethionine + PE-NMe2(22:5(4Z,7Z,10Z,13Z,16Z)/18:2(9Z,12Z)) => S-Adenosylhomocysteine + PC(22:5(4Z,7Z,10Z,13Z,16Z)/18:2(9Z,12Z)); enzyme: Phosphatidylethanolamine N-methyltransferase
7. Choline + Adenosine triphosphate => Phosphorylcholine + Adenosine diphosphate; enzyme: Choline/ethanolamine kinase (Chka)
8. Phosphorylcholine + Cytidine triphosphate + Hydrogen Ion => CDP-Choline + Pyrophosphate; enzyme: Choline-phosphate cytidylyltransferase (Pcyt1a)
9. CDP-Choline + DG(22:5(4Z,7Z,10Z,13Z,16Z)/18:2(9Z,12Z)/0:0) => Cytidine monophosphate + Hydrogen Ion + PC(22:5(4Z,7Z,10Z,13Z,16Z)/18:2(9Z,12Z)); enzyme: Choline/ethanolaminephosphotransferase
10. PS(22:5(4Z,7Z,10Z,13Z,16Z)/18:2(9Z,12Z)) => PE(22:5(4Z,7Z,10Z,13Z,16Z)/18:2(9Z,12Z)) + Carbon dioxide; enzyme: Phosphatidylserine decarboxylase

Proteins:
Ethanolamine-phosphate cytidylyltransferase (Pcyt2, Q922E4); Phosphatidylethanolamine N-methyltransferase (Pemt, Q61907); Phosphatidylethanolamine N-methyltransferase (Pemt, Q8R0I1); Choline-phosphate cytidylyltransferase; Choline/ethanolamine kinase; Choline/EthanolaminePhosphoTransferase

Genes in the diagram:
Chka, Cept1

Metabolites:
Adenosine diphosphate; Adenosine triphosphate; Carbon dioxide; CDP-Choline; CDP-ethanolamine; Choline; Cytidine monophosphate; Cytidine triphosphate; DG(22:5(4Z,7Z,10Z,13Z,16Z)/18:2(9Z,12Z)/0:0); Ethanolamine; Hydrogen Ion; O-Phosphoethanolamine; PC(22:5(4Z,7Z,10Z,13Z,16Z)/18:2(9Z,12Z)); PE(22:5(4Z,7Z,10Z,13Z,16Z)/18:2(9Z,12Z)); PE-NMe(22:5(4Z,7Z,10Z,13Z,16Z)/18:2(9Z,12Z)); PE-NMe2(22:5(4Z,7Z,10Z,13Z,16Z)/18:2(9Z,12Z)); Phosphorylcholine; PS(22:5(4Z,7Z,10Z,13Z,16Z)/18:2(9Z,12Z)); Pyrophosphate; S-Adenosylhomocysteine; S-Adenosylmethionine

References:
PMID 8307580, PMID 7918629, PMID 9148929, PMID 15489334, PMID 21183079, PMID 9714798, PMID 10706593, PMID 19468303